Lysine biosynthesis - Riemerella anatipestifer CH3
KEGG pathway rat00300
Organism: Riemerella anatipestifer CH3 (Prokaryotes > Bacteria > Bacteroidota > Riemerella)
Projected from a reference pathway through KEGG orthologs, so not all of it need apply to this organism.
Class: Metabolism > Amino acid metabolism

Lysine biosynthesis, succinyl-DAP pathway, aspartate => lysine (module M00016, partly present):
Step 1: L-Aspartate => 4-Phospho-L-aspartate. ATP + L-Aspartate <=> ADP + 4-Phospho-L-aspartate (R00480, EC 2.7.2.4). Catalysed by aspartate kinase: M949_1745; bifunctional aspartokinase / homoserine dehydrogenase 1: M949_0737.
Step 2: 4-Phospho-L-aspartate => L-Aspartate 4-semialdehyde. L-Aspartate 4-semialdehyde + Orthophosphate + NADP+ <=> 4-Phospho-L-aspartate + NADPH + H+ (R02291, EC 1.2.1.11). Catalysed by aspartate-semialdehyde dehydrogenase: M949_1278.
Step 3: L-Aspartate 4-semialdehyde => (2S,4S)-4-Hydroxy-2,3,4,5-tetrahydrodipicolinate. L-Aspartate 4-semialdehyde + Pyruvate <=> (2S,4S)-4-Hydroxy-2,3,4,5-tetrahydrodipicolinate + H2O (R10147, EC 4.3.3.7). Catalysed by 4-hydroxy-tetrahydrodipicolinate synthase: M949_0305.
Step 4: (2S,4S)-4-Hydroxy-2,3,4,5-tetrahydrodipicolinate => 2,3,4,5-Tetrahydrodipicolinate. 2,3,4,5-Tetrahydrodipicolinate + NAD+ + H2O <=> (2S,4S)-4-Hydroxy-2,3,4,5-tetrahydrodipicolinate + NADH + H+ (R04198, EC 1.17.1.8). Catalysed by 4-hydroxy-tetrahydrodipicolinate reductase: M949_0157. Alternatively: 2,3,4,5-Tetrahydrodipicolinate + NADP+ + H2O <=> (2S,4S)-4-Hydroxy-2,3,4,5-tetrahydrodipicolinate + NADPH + H+ (R04199, EC 1.17.1.8). Catalysed by 4-hydroxy-tetrahydrodipicolinate reductase: M949_0157.
Step 5: 2,3,4,5-Tetrahydrodipicolinate => N-Succinyl-2-L-amino-6-oxoheptanedioate. Succinyl-CoA + 2,3,4,5-Tetrahydrodipicolinate + H2O <=> CoA + N-Succinyl-2-L-amino-6-oxoheptanedioate (R04365, EC 2.3.1.117). Catalysed by 2,3,4,5-tetrahydropyridine-2,6-dicarboxylate N-succinyltransferase: M949_0141.
Step 6: N-Succinyl-2-L-amino-6-oxoheptanedioate <=> N-Succinyl-LL-2,6-diaminoheptanedioate. N-Succinyl-LL-2,6-diaminoheptanedioate + 2-Oxoglutarate <=> N-Succinyl-2-L-amino-6-oxoheptanedioate + L-Glutamate (R04475, EC 2.6.1.17). Catalysed by acetylornithine/N-succinyldiaminopimelate aminotransferase: M949_0687.
Step 7: N-Succinyl-LL-2,6-diaminoheptanedioate => LL-2,6-Diaminoheptanedioate. Reaction R02734. No gene is listed for this step.
Step 8: LL-2,6-Diaminoheptanedioate <=> meso-2,6-Diaminoheptanedioate (R02735, EC 5.1.1.7). Catalysed by diaminopimelate epimerase: M949_2018.
Step 9: meso-2,6-Diaminoheptanedioate => L-Lysine. meso-2,6-Diaminoheptanedioate <=> L-Lysine + CO2 (R00451, EC 4.1.1.20). Catalysed by diaminopimelate decarboxylase: M949_1333.

Further reactions:
- meso-2,6-Diaminoheptanedioate => UDP-N-acetylmuramoyl-L-alanyl-gamma-D-glutamyl-meso-2,6-diaminopimelate. ATP + UDP-N-acetylmuramoyl-L-alanyl-D-glutamate + meso-2,6-Diaminoheptanedioate <=> ADP + Orthophosphate + UDP-N-acetylmuramoyl-L-alanyl-gamma-D-glutamyl-meso-2,6-diaminopimelate (R02788, EC 6.3.2.13). Catalysed by UDP-N-acetylmuramoyl-L-alanyl-D-glutamate--2,6-diaminopimelate ligase: M949_1310.
- UDP-N-acetylmuramoyl-L-alanyl-gamma-D-glutamyl-meso-2,6-diaminopimelate => UDP-N-acetylmuramoyl-L-alanyl-D-glutamyl-6-carboxy-L-lysyl-D-alanyl-D-alanine. ATP + UDP-N-acetylmuramoyl-L-alanyl-gamma-D-glutamyl-meso-2,6-diaminopimelate + D-Alanyl-D-alanine <=> ADP + Orthophosphate + UDP-N-acetylmuramoyl-L-alanyl-D-glutamyl-6-carboxy-L-lysyl-D-alanyl-D-alanine (R04617, EC 6.3.2.10). Catalysed by Alr-MurF fusion protein: M949_1179; UDP-N-acetylmuramoyl-tripeptide--D-alanyl-D-alanine ligase: M949_0244.
- L-Homoserine <=> L-Aspartate 4-semialdehyde. L-Homoserine + NAD+ <=> L-Aspartate 4-semialdehyde + NADH + H+ (R01773, EC 1.1.1.3). Catalysed by bifunctional aspartokinase / homoserine dehydrogenase 1: M949_0737.
- L-Homoserine <=> L-Aspartate 4-semialdehyde. L-Homoserine + NADP+ <=> L-Aspartate 4-semialdehyde + NADPH + H+ (R01775, EC 1.1.1.3). Catalysed by bifunctional aspartokinase / homoserine dehydrogenase 1: M949_0737.
